Achromobacter xylosoxidans GCA_001299335.1 (cristalzucsd/Achromobacter_xylosoxidans): Glyoxylate Metabolism
Organism: Achromobacter xylosoxidans
5 reactions and 5 genes.
The model file names no subsystems; reactions are grouped by the subsystem or pathway that their identifiers have in BiGG, VMH, KEGG or MetaCyc, so a group may be only a fragment of its pathway.

- ATP + (R)-Glycerate => H+ + 3-Phospho-D-glycerate + ADP in the cytoplasm. Glycerate kinase (EC 2.7.1.31), encoded by G_CUK20889__46__1. Rhea 23518, 23519; KEGG R01514; MetaNetX MNXR100328.
- H+ + Dehydroglycine + H2O => Glyoxylate + Ammonium in the cytoplasm. Dehydroglycine Hydratase, encoded by G_CUK11937__46__1.
- H+ + 2 Glyoxylate => 2-Hydroxy-3-oxopropanoate + CO2 in the cytoplasm. Glyoxalate carboligase (EC 4.1.1.47), encoded by G_CUK11606__46__1. Rhea 10138, 10139; KEGG R00013; MetaNetX MNXR100303.
- H+ + Glyoxylate + NADH => Glycolate + NAD+ in the cytoplasm. Glycolate dehydrogenase (NAD) (EC 1.1.1.79, 1.1.1.26, 1.1.1.29), encoded by G_CUK14577__46__1 or G_CUK12042__46__1. Rhea 18231, 18230; KEGG R00717; MetaNetX MNXR100331.
- H+ + Glyoxylate + NADPH => Glycolate + NADP+ in the cytoplasm. Glycolate dehydrogenase (NADP) (EC 1.1.1.79), encoded by G_CUK14577__46__1 or G_CUK12042__46__1. Rhea 10995, 10994; KEGG R00465; MetaNetX MNXR100332.

Genes: G_CUK11606__46__1, G_CUK14577__46__1, G_CUK12042__46__1, G_CUK20889__46__1, G_CUK11937__46__1